Peptide metabolism in Bacillus cereus BDRD ST26
Subsystem of AGORA2 Bacillus cereus BDRD ST26, a genome-scale metabolic model of Bacillus cereus BDRD ST26, version 2.01. It holds 19 reactions and 10 genes.

reaction | equation | compartment | EC | gene rule | PMID
alpha-amino acid:NAD+ oxidoreductase (deaminating) | alpha-Amino acid + Water + Nicotinamide adenine dinucleotide ⇌ 2-Oxocarboxylate + Nicotinamide adenine dinucleotide - reduced + Ammonium | cytosol | - | BCERE0013_RS20055 or WP_001162675.1 | -
Hydrolysis of L-alanyl-L-aspartate | L-alanyl-L-aspartate + Water ⇌ L-alanine + L-aspartate | cytosol | 3.4.11.23 | (BCERE0013_RS25895 or BCERE0013_RS00460 or BCERE0013_RS07710 or WP_000628426.1) or BCERE0013_RS23705 or (BCERE0013_RS17505 or BCERE0013_RS20325) or BCERE0013_RS11685 | -
Hydrolysis of L-alanyl-L-glutamine | L-alanyl-L-glutamine + Water ⇌ L-alanine + L-glutamine | cytosol | 3.4.11.23 | (WP_000628426.1 or BCERE0013_RS25895 or BCERE0013_RS00460 or BCERE0013_RS07710) or BCERE0013_RS23705 or (BCERE0013_RS17505 or BCERE0013_RS20325) or BCERE0013_RS11685 | -
Hydrolysis of L-alanyl-L-glutamate | L-alanyl-L-glutamate + Water ⇌ L-alanine + L-glutamate | cytosol | 3.4.11.23 | (WP_000628426.1 or BCERE0013_RS25895 or BCERE0013_RS00460 or BCERE0013_RS07710) or BCERE0013_RS23705 or (BCERE0013_RS20325 or BCERE0013_RS17505) or BCERE0013_RS11685 | -
Hydrolysis of L-alanylglycine | L-alanylglycine + Water ⇌ L-alanine + Glycine | cytosol | 3.4.11.23 | (WP_000628426.1 or BCERE0013_RS07710 or BCERE0013_RS00460 or BCERE0013_RS25895) or BCERE0013_RS23705 or (BCERE0013_RS20325 or BCERE0013_RS17505) or BCERE0013_RS11685 | -
Hydrolysis of L-alanyl-L-histidine | L-alanyl-L-histidine + Water ⇌ L-alanine + L-histidine | cytosol | 3.4.11.23 | (WP_000628426.1 or BCERE0013_RS00460 or BCERE0013_RS25895 or BCERE0013_RS07710) or BCERE0013_RS23705 or (BCERE0013_RS17505 or BCERE0013_RS20325) or BCERE0013_RS11685 | -
Hydrolysis of L-alanyl-L-leucine | L-alanyl-L-leucine + Water ⇌ L-alanine + L-leucine | cytosol | 3.4.11.23 | (WP_000628426.1 or BCERE0013_RS25895 or BCERE0013_RS00460 or BCERE0013_RS07710) or BCERE0013_RS23705 or (BCERE0013_RS20325 or BCERE0013_RS17505) or BCERE0013_RS11685 | -
Hydrolysis of L-alanyl-L-threonine | L-alanyl-L-threonine + Water ⇌ L-alanine + L-threonine | cytosol | 3.4.11.23 | (BCERE0013_RS07710 or BCERE0013_RS25895 or BCERE0013_RS00460 or WP_000628426.1) or BCERE0013_RS23705 or (BCERE0013_RS20325 or BCERE0013_RS17505) or BCERE0013_RS11685 | -
Hydrolysis of L-methionyl-L-alanine | Water + L-methionyl-L-alanine ⇌ L-alanine + L-methionine | cytosol | 3.4.11.23 | (BCERE0013_RS00460 or BCERE0013_RS25895 or BCERE0013_RS07710 or WP_000628426.1) or BCERE0013_RS23705 or (BCERE0013_RS17505 or BCERE0013_RS20325) or BCERE0013_RS11685 | -
Hydrolysis of Glycyl-L-methionine | Glycyl-L-methionine + Water ⇌ Glycine + L-methionine | cytosol | 3.4.11.23 | (BCERE0013_RS25895 or BCERE0013_RS00460 or BCERE0013_RS07710 or WP_000628426.1) or BCERE0013_RS23705 or (BCERE0013_RS17505 or BCERE0013_RS20325) or BCERE0013_RS11685 | -
Hydrolysis of Glycyl-L-asparagine | Glycyl-L-asparagine + Water ⇌ L-asparagine + Glycine | cytosol | 3.4.11.23 | (BCERE0013_RS07710 or BCERE0013_RS25895 or BCERE0013_RS00460 or WP_000628426.1) or BCERE0013_RS23705 or (BCERE0013_RS17505 or BCERE0013_RS20325) or BCERE0013_RS11685 | -
Hydrolysis of Glycyl-L-aspartate | Glycyl-L-aspartate + Water ⇌ L-aspartate + Glycine | cytosol | 3.4.11.23 | (BCERE0013_RS07710 or BCERE0013_RS25895 or BCERE0013_RS00460 or WP_000628426.1) or BCERE0013_RS23705 or (BCERE0013_RS20325 or BCERE0013_RS17505) or BCERE0013_RS11685 | -
Hydrolysis of Glycyl-L-glutamine | Glycyl-L-glutamine + Water ⇌ L-glutamine + Glycine | cytosol | 3.4.11.23 | (BCERE0013_RS25895 or BCERE0013_RS00460 or BCERE0013_RS07710 or WP_000628426.1) or BCERE0013_RS23705 or (BCERE0013_RS17505 or BCERE0013_RS20325) or BCERE0013_RS11685 | -
Hydrolysis of Glycyl-L-glutamate | Glycyl-L-glutamate + Water ⇌ L-glutamate + Glycine | cytosol | 3.4.11.23 | (BCERE0013_RS07710 or BCERE0013_RS00460 or BCERE0013_RS25895 or WP_000628426.1) or BCERE0013_RS23705 or (BCERE0013_RS20325 or BCERE0013_RS17505) or BCERE0013_RS11685 | -
Hydrolysis of Glycylleucine | Glycylleucine + Water ⇌ Glycine + L-leucine | cytosol | 3.4.11.2 | (BCERE0013_RS07710 or BCERE0013_RS25895 or BCERE0013_RS00460 or WP_000628426.1) or BCERE0013_RS23705 or (BCERE0013_RS17505 or BCERE0013_RS20325) or BCERE0013_RS11685 | -
Hydrolysis of Glycylphenylalanine | Glycylphenylalanine + Water ⇌ Glycine + L-phenylalanine | cytosol | 3.4.11.2 | (WP_000628426.1 or BCERE0013_RS07710 or BCERE0013_RS00460 or BCERE0013_RS25895) or BCERE0013_RS23705 or (BCERE0013_RS20325 or BCERE0013_RS17505) or BCERE0013_RS11685 | -
Hydrolysis of Prolylglycine | Glycylproline + Water ⇌ Glycine + L-proline | cytosol | 3.4.13.18 | (WP_000628426.1 or BCERE0013_RS25895 or BCERE0013_RS00460 or BCERE0013_RS07710) or BCERE0013_RS23705 or (BCERE0013_RS20325 or BCERE0013_RS17505) or BCERE0013_RS11685 | -
Hydrolysis of Glycyl-L-tyrosine | Glycyl-L-tyrosine + Water ⇌ Glycine + L-tyrosine | cytosol | 3.4.11.23 | (WP_000628426.1 or BCERE0013_RS07710 or BCERE0013_RS00460 or BCERE0013_RS25895) or BCERE0013_RS23705 or (BCERE0013_RS17505 or BCERE0013_RS20325) or BCERE0013_RS11685 | -
Gly-Cys aminopeptidase | Gly-Cys + Water → L-cysteine + Glycine | cytosol | - | (WP_000628426.1 or BCERE0013_RS00460 or BCERE0013_RS25895 or BCERE0013_RS07710) or BCERE0013_RS23705 or (BCERE0013_RS20325 or BCERE0013_RS17505) or BCERE0013_RS11685 | -

Genes: BCERE0013_RS20055, WP_001162675.1, BCERE0013_RS25895, BCERE0013_RS00460, BCERE0013_RS07710, WP_000628426.1, BCERE0013_RS23705, BCERE0013_RS17505, BCERE0013_RS20325, BCERE0013_RS11685